modelSCE_Glucoseoxidase (edkerk/pcSecYeastSpecies): Reactions with no subsystem (part 41 of 128)
Organism: Saccharomyces cerevisiae S288C
21269 reactions and 874 genes.

- 240 GDP-alpha-D-mannose + YMR306W_M8_GNG_G2 → 240 GDP + YMR306W_M8_GNG_G3 in the Golgi. YMR306W M8 GLNG Golgi N linked glycosylation III sec MPoLII complex, no gene assigned.
- 8 GDP-alpha-D-mannose + YMR306W_M8_GNG_G3 → 8 GDP + YMR306W_M8_GNG_G4 in the Golgi. YMR306W M8 GLNG Golgi N linked glycosylation II sec Mnn1p Mnn2p Mnn5p complex, no gene assigned.
- YMR306W_M8_GNG_G4 → YMR306W_M8_GNG_G4_mature in the Golgi. YMR306W_M8_GNG_G4 Mature, no gene assigned.
- YMR313C_peptide → YMR313C_folding in the lipid particle. YMR313C folding into lp, no gene assigned.
- YMR313C_folding → YMR313C_misfolding in the lipid particle. YMR313C Misfolding, no gene assigned.
- YMR313C_misfolding → YMR313C_subunit in the lipid particle. YMR313C Misfolding, no gene assigned.
- 14 H2O + 14 ATP + YMR319C → 14 H+ + 14 phosphate + 14 ADP + YMR319C_misf in the endoplasmic reticulum. YMR319C ERAD misfold sec Kar2p complex, no gene assigned.
- YMR319C_misf → YMR319C_misf_G1 in the endoplasmic reticulum. YMR319C_ERAD2B, no gene assigned.
- YMR319C_misf_G1 → YMR319C_misf_G2 in the endoplasmic reticulum. YMR319C_ER no real function3, no gene assigned.
- YMR319C_misf_G2 → YMR319C_misf_G3 in the endoplasmic reticulum. YMR319C_ER no real function4, no gene assigned.
- YMR319C_misf_G3 → YMR319C_misf_G4 in the endoplasmic reticulum. YMR319C_GPImisfoldII, no gene assigned.
- YMR319C_misf_G4 → YMR319C_misf_G5 in the endoplasmic reticulum. YMR319C_Survaliancecplx formation of misfoled protein_Yos9p_Hrd3p_Hrd1p_Usa1p_Der1p, no gene assigned.
- YMR319C_misf → YMR319C_misf2 in the endoplasmic reticulum. YMR319C_cycle_accumulation, no gene assigned.
- 140 H2O + 140 ATP + YMR319C_misf2 → 140 H+ + 140 phosphate + 140 ADP + YMR319C_misfolding_acc in the endoplasmic reticulum. YMR319C cycle accumulation sec acc kar2p complex, no gene assigned.
- YMR319C_misf_G6 → YMR319C_misfolding in the cytoplasm. YMR319C ERAD sec Dsk2p Rad23p Uba1p complex, no gene assigned.
- YMR319C_misfolding → YMR319C_subunit in the cytoplasm. YMR319C_degradation_misfolding_c, no gene assigned.
- 717 H2O + 717 ATP + YMR319C_subunit → 717 H+ + 717 phosphate + 35 L-glutamate + 14 L-methionine + 31 L-alanine + 17 L-glutamine + 717 ADP + 32 L-aspartate + 38 L-glycine + 30 L-arginine + 24 L-asparagine + 34 L-serine + 9 L-cysteine + 10 L-histidine + 53 L-isoleucine + 19 L-proline + 36 L-threonine + 16 L-tryptophan + 19 L-tyrosine + 41 L-leucine + 23 L-lysine + 28 L-phenylalanine + 44 L-valine in the cytoplasm. r_YMR319C_subunit_degradation, no gene assigned.
- H2O + GTP + YMR319C → H+ + phosphate + GDP + YMR319C_COP_coated in the endoplasmic reticulum. YMR319C_COPII_TransM_ERGL1B_sec_Sec12p_Sar1p_Sec23p_Sec24p_Bet1p_Bos1p_complex Pre budding complex forming for soluble proteins, no gene assigned.
- YMR319C → YMR319C_mature in the Golgi. YMR319C Mature, no gene assigned.
- YNL003C_peptide → YNL003C_folding in the mitochondrion. YNL003C folding into m, no gene assigned.
- YNL003C_folding → YNL003C_misfolding in the mitochondrion. YNL003C Misfolding, no gene assigned.
- YNL003C_misfolding → YNL003C_subunit in the mitochondrion. YNL003C Misfolding, no gene assigned.
- YNL029C_misfolding → YNL029C_subunit in the cytoplasm. YNL029C_degradation_misfolding_c, no gene assigned.
- 651 H2O + 651 ATP + YNL029C_subunit → 651 H+ + 651 phosphate + 40 L-glutamate + 11 L-methionine + 18 L-alanine + 16 L-glutamine + 651 ADP + 38 L-aspartate + 26 L-glycine + 25 L-arginine + 31 L-asparagine + 29 L-serine + 11 L-cysteine + 16 L-histidine + 33 L-isoleucine + 16 L-proline + 19 L-threonine + 11 L-tryptophan + 26 L-tyrosine + 38 L-leucine + 33 L-lysine + 40 L-phenylalanine + 25 L-valine in the cytoplasm. r_YNL029C_subunit_degradation, no gene assigned.
- GDP-alpha-D-mannose + YNL029C_M8 → GDP + YNL029C_M8_GNG_G1 in the Golgi. YNL029C M8 GLNG Golgi N linked glycosylation I sec Och1p complex, no gene assigned.
- 9 GDP-alpha-D-mannose + YNL029C_M8_GNG_G1 → 9 GDP + YNL029C_M8_GNG_G2 in the Golgi. YNL029C M8 GLNG Golgi N linked glycosylation II sec MPOLI complex, no gene assigned.
- 30 GDP-alpha-D-mannose + YNL029C_M8_GNG_G2 → 30 GDP + YNL029C_M8_GNG_G3 in the Golgi. YNL029C M8 GLNG Golgi N linked glycosylation III sec MPoLII complex, no gene assigned.
- GDP-alpha-D-mannose + YNL029C_M8_GNG_G3 → GDP + YNL029C_M8_GNG_G4 in the Golgi. YNL029C M8 GLNG Golgi N linked glycosylation II sec Mnn1p Mnn2p Mnn5p complex, no gene assigned.
- YNL029C_M8_GNG_G4 → YNL029C_M8_GNG_G4_mature in the Golgi. YNL029C_M8_GNG_G4 Mature, no gene assigned.
- YNL029C_mature → YNL029C_folding in the endoplasmic reticulum. YNL029C_M8_GNG_G4_mature_GLER3_final demand, no gene assigned.
- YNL037C_peptide → YNL037C_folding in the mitochondrion. YNL037C folding into m, no gene assigned.
- YNL037C_folding → YNL037C_misfolding in the mitochondrion. YNL037C Misfolding, no gene assigned.
- YNL037C_misfolding → YNL037C_subunit in the mitochondrion. YNL037C Misfolding, no gene assigned.
- 6-O-2-O-((2-aminoethyl)phosphoryl)-alpha-D-mannosyl-(1-2)-{alpha-D-mannosyl-2-O-((2-aminoethyl)phosphoryl)-(1-2)-alpha-D-mannosyl-(1-6)-2-O-((2-aminoethyl)phosphoryl)-alpha-D-mannosyl-(1-4)-alpha-D-glucosaminyl}-O-acyl-1-phosphatidyl-1D-myo-inositol + YNL038W → H2O + YNL038W_GPI_G1 in the endoplasmic reticulum. YNL038W_GPI_the luminal part of the protein is attached to a GPI anchor via a phosphoethanolaminethe luminal part of the protein is attached to a GPI anchor via a phosphoethanolamine_GPIR_complex, no gene assigned.
- H2O + YNL038W_GPI_G2 → oleate + YNL038W_GPI_G3 in the endoplasmic reticulum. YNL038W_GPI_removal of the unsaturated acyl chain at the sn-2 position of diacylglycerol to form lyso-GPI_Per1p, no gene assigned.
- hexacosanoyl-CoA + YNL038W_GPI_G3 → H+ + CoA + YNL038W_GPI_G4 in the endoplasmic reticulum. YNL038W_GPI_C26 saturated acyl chain is transferred to the sn-2 position_Gup1p, no gene assigned.
- YNL038W_GPI_G6_misf_G6 → YNL038W_misfolding in the cytoplasm. YNL038W GPI G6 ERAD sec Dsk2p Rad23p Uba1p complex, no gene assigned.
- YNL038W_misfolding → YNL038W_subunit in the cytoplasm. YNL038W_degradation_misfolding_c, no gene assigned.
- 297 H2O + 297 ATP + YNL038W_subunit → 297 H+ + 297 phosphate + 13 L-glutamate + 5 L-methionine + 4 L-alanine + 10 L-glutamine + 297 ADP + 6 L-aspartate + 11 L-glycine + 18 L-arginine + 13 L-asparagine + 16 L-serine + 2 L-cysteine + 2 L-histidine + 28 L-isoleucine + 7 L-proline + 9 L-threonine + L-tryptophan + 7 L-tyrosine + 24 L-leucine + 18 L-lysine + 18 L-phenylalanine + 18 L-valine in the cytoplasm. r_YNL038W_subunit_degradation, no gene assigned.
- YNL038W_GPI_G6 → YNL038W_GPI_G6_mature in the Golgi. YNL038W_GPI_G6 Mature, no gene assigned.
- YNL048W_misfolding → YNL048W_subunit in the cytoplasm. YNL048W_degradation_misfolding_c, no gene assigned.
- 685 H2O + 685 ATP + YNL048W_subunit → 685 H+ + 685 phosphate + 24 L-glutamate + 11 L-methionine + 23 L-alanine + 16 L-glutamine + 685 ADP + 30 L-aspartate + 28 L-glycine + 16 L-arginine + 30 L-asparagine + 37 L-serine + 7 L-cysteine + 8 L-histidine + 47 L-isoleucine + 27 L-proline + 23 L-threonine + 14 L-tryptophan + 23 L-tyrosine + 50 L-leucine + 50 L-lysine + 31 L-phenylalanine + 33 L-valine in the cytoplasm. r_YNL048W_subunit_degradation, no gene assigned.
- 4 GDP-alpha-D-mannose + YNL048W_M8 → 4 GDP + YNL048W_M8_GNG_G1 in the Golgi. YNL048W M8 GLNG Golgi N linked glycosylation I sec Och1p complex, no gene assigned.
- 36 GDP-alpha-D-mannose + YNL048W_M8_GNG_G1 → 36 GDP + YNL048W_M8_GNG_G2 in the Golgi. YNL048W M8 GLNG Golgi N linked glycosylation II sec MPOLI complex, no gene assigned.
- 120 GDP-alpha-D-mannose + YNL048W_M8_GNG_G2 → 120 GDP + YNL048W_M8_GNG_G3 in the Golgi. YNL048W M8 GLNG Golgi N linked glycosylation III sec MPoLII complex, no gene assigned.
- 4 GDP-alpha-D-mannose + YNL048W_M8_GNG_G3 → 4 GDP + YNL048W_M8_GNG_G4 in the Golgi. YNL048W M8 GLNG Golgi N linked glycosylation II sec Mnn1p Mnn2p Mnn5p complex, no gene assigned.
- YNL048W_M8_GNG_G4 → YNL048W_M8_GNG_G4_mature in the Golgi. YNL048W_M8_GNG_G4 Mature, no gene assigned.
- YNL052W_peptide → YNL052W_folding in the mitochondrion. YNL052W folding into m, no gene assigned.
- YNL052W_folding → YNL052W_misfolding in the mitochondrion. YNL052W Misfolding, no gene assigned.
- YNL052W_misfolding → YNL052W_subunit in the mitochondrion. YNL052W Misfolding, no gene assigned.
- 15 H2O + 15 ATP + YNL065W → 15 H+ + 15 phosphate + 15 ADP + YNL065W_misf in the endoplasmic reticulum. YNL065W ERAD misfold sec Kar2p complex, no gene assigned.
- YNL065W_misf → YNL065W_misf_G1 in the endoplasmic reticulum. YNL065W_ERAD2B, no gene assigned.
- YNL065W_misf_G1 → YNL065W_misf_G2 in the endoplasmic reticulum. YNL065W_ER no real function3, no gene assigned.
- YNL065W_misf_G2 → YNL065W_misf_G3 in the endoplasmic reticulum. YNL065W_ER no real function4, no gene assigned.
- YNL065W_misf_G3 → YNL065W_misf_G4 in the endoplasmic reticulum. YNL065W_GPImisfoldII, no gene assigned.
- YNL065W_misf_G4 → YNL065W_misf_G5 in the endoplasmic reticulum. YNL065W_Survaliancecplx formation of misfoled protein_Yos9p_Hrd3p_Hrd1p_Usa1p_Der1p, no gene assigned.
- YNL065W_misf → YNL065W_misf2 in the endoplasmic reticulum. YNL065W_cycle_accumulation, no gene assigned.
- 150 H2O + 150 ATP + YNL065W_misf2 → 150 H+ + 150 phosphate + 150 ADP + YNL065W_misfolding_acc in the endoplasmic reticulum. YNL065W cycle accumulation sec acc kar2p complex, no gene assigned.
- YNL065W_misf_G6 → YNL065W_misfolding in the cytoplasm. YNL065W ERAD sec Dsk2p Rad23p Uba1p complex, no gene assigned.
- YNL065W_misfolding → YNL065W_subunit in the cytoplasm. YNL065W_degradation_misfolding_c, no gene assigned.
- 761 H2O + 761 ATP + YNL065W_subunit → 761 H+ + 761 phosphate + 20 L-glutamate + 19 L-methionine + 33 L-alanine + 17 L-glutamine + 761 ADP + 23 L-aspartate + 46 L-glycine + 25 L-arginine + 20 L-asparagine + 51 L-serine + 15 L-cysteine + 7 L-histidine + 48 L-isoleucine + 25 L-proline + 42 L-threonine + 10 L-tryptophan + 21 L-tyrosine + 64 L-leucine + 32 L-lysine + 38 L-phenylalanine + 31 L-valine in the cytoplasm. r_YNL065W_subunit_degradation, no gene assigned.
- H2O + GTP + YNL065W → H+ + phosphate + GDP + YNL065W_COP_coated in the endoplasmic reticulum. YNL065W_COPII_TransM_ERGL1B_sec_Sec12p_Sar1p_Sec23p_Sec24p_Bet1p_Bos1p_complex Pre budding complex forming for soluble proteins, no gene assigned.
- YNL065W → YNL065W_mature in the Golgi. YNL065W Mature, no gene assigned.
- YNL071W_peptide → YNL071W_folding in the mitochondrion. YNL071W folding into m, no gene assigned.
- YNL071W_folding → YNL071W_misfolding in the mitochondrion. YNL071W Misfolding, no gene assigned.
- YNL071W_misfolding → YNL071W_subunit in the mitochondrion. YNL071W Misfolding, no gene assigned.
- YNL073W_peptide → YNL073W_folding in the mitochondrion. YNL073W folding into m, no gene assigned.
- YNL073W_folding → YNL073W_misfolding in the mitochondrion. YNL073W Misfolding, no gene assigned.
- YNL073W_misfolding → YNL073W_subunit in the mitochondrion. YNL073W Misfolding, no gene assigned.
- 18 H2O + 18 ATP + YNL101W → 18 H+ + 18 phosphate + 18 ADP + YNL101W_misf in the endoplasmic reticulum. YNL101W ERAD misfold sec Kar2p complex, no gene assigned.
- YNL101W_misf → YNL101W_misf_G1 in the endoplasmic reticulum. YNL101W_ERAD2B, no gene assigned.
- YNL101W_misf_G1 → YNL101W_misf_G2 in the endoplasmic reticulum. YNL101W_ER no real function3, no gene assigned.
- YNL101W_misf_G2 → YNL101W_misf_G3 in the endoplasmic reticulum. YNL101W_ER no real function4, no gene assigned.
- YNL101W_misf_G3 → YNL101W_misf_G4 in the endoplasmic reticulum. YNL101W_GPImisfoldII, no gene assigned.
- YNL101W_misf_G4 → YNL101W_misf_G5 in the endoplasmic reticulum. YNL101W_Survaliancecplx formation of misfoled protein_Yos9p_Hrd3p_Hrd1p_Usa1p_Der1p, no gene assigned.
- YNL101W_misf → YNL101W_misf2 in the endoplasmic reticulum. YNL101W_cycle_accumulation, no gene assigned.
- 180 H2O + 180 ATP + YNL101W_misf2 → 180 H+ + 180 phosphate + 180 ADP + YNL101W_misfolding_acc in the endoplasmic reticulum. YNL101W cycle accumulation sec acc kar2p complex, no gene assigned.
- YNL101W_misf_G6 → YNL101W_misfolding in the cytoplasm. YNL101W ERAD sec Dsk2p Rad23p Uba1p complex, no gene assigned.
- YNL101W_misfolding → YNL101W_subunit in the cytoplasm. YNL101W_degradation_misfolding_c, no gene assigned.
- 926 H2O + 926 ATP + YNL101W_subunit → 926 H+ + 926 phosphate + 22 L-glutamate + 21 L-methionine + 35 L-alanine + 16 L-glutamine + 926 ADP + 33 L-aspartate + 42 L-glycine + 34 L-arginine + 43 L-asparagine + 75 L-serine + 4 L-cysteine + 15 L-histidine + 66 L-isoleucine + 35 L-proline + 35 L-threonine + 6 L-tryptophan + 22 L-tyrosine + 75 L-leucine + 35 L-lysine + 54 L-phenylalanine + 46 L-valine in the cytoplasm. r_YNL101W_subunit_degradation, no gene assigned.
- H2O + GTP + YNL101W → H+ + phosphate + GDP + YNL101W_COP_coated in the endoplasmic reticulum. YNL101W_COPII_TransM_ERGL1B_sec_Sec12p_Sar1p_Sec23p_Sec24p_Bet1p_Bos1p_complex Pre budding complex forming for soluble proteins, no gene assigned.
- YNL101W → YNL101W_mature in the Golgi. YNL101W Mature, no gene assigned.
- YNL129W_peptide → YNL129W_folding in the vacuole. YNL129W folding into v, no gene assigned.
- YNL129W_folding → YNL129W_misfolding in the vacuole. YNL129W Misfolding, no gene assigned.
- YNL129W_misfolding → YNL129W_subunit in the vacuole. YNL129W Misfolding, no gene assigned.
- YNL130C_peptide → YNL130C_folding in the mitochondrion. YNL130C folding into m, no gene assigned.
- YNL130C_folding → YNL130C_misfolding in the mitochondrion. YNL130C Misfolding, no gene assigned.
- YNL130C_misfolding → YNL130C_subunit in the mitochondrion. YNL130C Misfolding, no gene assigned.
- YNL142W_misfolding → YNL142W_subunit in the cytoplasm. YNL142W_degradation_misfolding_c, no gene assigned.
- 621 H2O + 621 ATP + YNL142W_subunit → 621 H+ + 621 phosphate + 12 L-glutamate + 16 L-methionine + 47 L-alanine + 7 L-glutamine + 621 ADP + 19 L-aspartate + 55 L-glycine + 13 L-arginine + 18 L-asparagine + 35 L-serine + 12 L-cysteine + 10 L-histidine + 33 L-isoleucine + 18 L-proline + 30 L-threonine + 17 L-tryptophan + 16 L-tyrosine + 47 L-leucine + 15 L-lysine + 23 L-phenylalanine + 36 L-valine in the cytoplasm. r_YNL142W_subunit_degradation, no gene assigned.
- GDP-alpha-D-mannose + YNL142W_M8 → GDP + YNL142W_M8_GNG_G1 in the Golgi. YNL142W M8 GLNG Golgi N linked glycosylation I sec Och1p complex, no gene assigned.
- 9 GDP-alpha-D-mannose + YNL142W_M8_GNG_G1 → 9 GDP + YNL142W_M8_GNG_G2 in the Golgi. YNL142W M8 GLNG Golgi N linked glycosylation II sec MPOLI complex, no gene assigned.
- 30 GDP-alpha-D-mannose + YNL142W_M8_GNG_G2 → 30 GDP + YNL142W_M8_GNG_G3 in the Golgi. YNL142W M8 GLNG Golgi N linked glycosylation III sec MPoLII complex, no gene assigned.
- GDP-alpha-D-mannose + YNL142W_M8_GNG_G3 → GDP + YNL142W_M8_GNG_G4 in the Golgi. YNL142W M8 GLNG Golgi N linked glycosylation II sec Mnn1p Mnn2p Mnn5p complex, no gene assigned.
- YNL142W_M8_GNG_G4 → YNL142W_M8_GNG_G4_mature in the Golgi. YNL142W_M8_GNG_G4 Mature, no gene assigned.
- YNL169C_peptide → YNL169C_folding in the mitochondrion. YNL169C folding into m, no gene assigned.
- YNL169C_folding → YNL169C_misfolding in the mitochondrion. YNL169C Misfolding, no gene assigned.
- YNL169C_misfolding → YNL169C_subunit in the mitochondrion. YNL169C Misfolding, no gene assigned.
- 28 H2O + 28 ATP + YNL192W → 28 H+ + 28 phosphate + 28 ADP + YNL192W_misf in the endoplasmic reticulum. YNL192W ERAD misfold sec Kar2p complex, no gene assigned.
- YNL192W_misf → YNL192W_misf_G1 in the endoplasmic reticulum. YNL192W_ERAD2B, no gene assigned.
- YNL192W_misf_G1 → YNL192W_misf_G2 in the endoplasmic reticulum. YNL192W_ER no real function3, no gene assigned.
- YNL192W_misf_G2 → YNL192W_misf_G3 in the endoplasmic reticulum. YNL192W_ER no real function4, no gene assigned.
- YNL192W_misf_G3 → YNL192W_misf_G4 in the endoplasmic reticulum. YNL192W_GPImisfoldII, no gene assigned.
- YNL192W_misf_G4 → YNL192W_misf_G5 in the endoplasmic reticulum. YNL192W_Survaliancecplx formation of misfoled protein_Yos9p_Hrd3p_Hrd1p_Usa1p_Der1p, no gene assigned.
- YNL192W_misf → YNL192W_misf2 in the endoplasmic reticulum. YNL192W_cycle_accumulation, no gene assigned.
- 280 H2O + 280 ATP + YNL192W_misf2 → 280 H+ + 280 phosphate + 280 ADP + YNL192W_misfolding_acc in the endoplasmic reticulum. YNL192W cycle accumulation sec acc kar2p complex, no gene assigned.
- YNL192W_misf_G6 → YNL192W_misfolding in the cytoplasm. YNL192W ERAD sec Dsk2p Rad23p Uba1p complex, no gene assigned.
- YNL192W_misfolding → YNL192W_subunit in the cytoplasm. YNL192W_degradation_misfolding_c, no gene assigned.
- 1470 H2O + 1470 ATP + YNL192W_subunit → 1470 H+ + 1470 phosphate + 67 L-glutamate + 30 L-methionine + 50 L-alanine + 42 L-glutamine + 1470 ADP + 58 L-aspartate + 58 L-glycine + 52 L-arginine + 92 L-asparagine + 102 L-serine + 16 L-cysteine + 22 L-histidine + 78 L-isoleucine + 45 L-proline + 65 L-threonine + 14 L-tryptophan + 62 L-tyrosine + 95 L-leucine + 57 L-lysine + 66 L-phenylalanine + 61 L-valine in the cytoplasm. r_YNL192W_subunit_degradation, no gene assigned.
- H2O + GTP + YNL192W → H+ + phosphate + GDP + YNL192W_COP_coated in the endoplasmic reticulum. YNL192W_COPII_TransM_ERGL1B_sec_Sec12p_Sar1p_Sec23p_Sec24p_Bet1p_Bos1p_complex Pre budding complex forming for soluble proteins, no gene assigned.
- YNL192W → YNL192W_mature in the Golgi. YNL192W Mature, no gene assigned.
- YNL202W_peptide → YNL202W_folding in the peroxisome. YNL202W folding into p, no gene assigned.
- YNL202W_folding → YNL202W_misfolding in the peroxisome. YNL202W Misfolding, no gene assigned.
- YNL202W_misfolding → YNL202W_subunit in the peroxisome. YNL202W Misfolding, no gene assigned.
- 14 H2O + 14 ATP + YNL219C → 14 H+ + 14 phosphate + 14 ADP + YNL219C_misf in the endoplasmic reticulum. YNL219C ERAD misfold sec Kar2p complex, no gene assigned.
- YNL219C_misf → YNL219C_misf_G1 in the endoplasmic reticulum. YNL219C_ERAD2B, no gene assigned.
- YNL219C_misf_G1 → YNL219C_misf_G2 in the endoplasmic reticulum. YNL219C_ER no real function3, no gene assigned.
- YNL219C_misf_G2 → YNL219C_misf_G3 in the endoplasmic reticulum. YNL219C_ER no real function4, no gene assigned.
- YNL219C_misf_G3 → YNL219C_misf_G4 in the endoplasmic reticulum. YNL219C_GPImisfoldII, no gene assigned.
- YNL219C_misf_G4 → YNL219C_misf_G5 in the endoplasmic reticulum. YNL219C sec Cue1p Ubc6p Ubc7p Hrd1p Hrd3p Der1p complex, no gene assigned.
- YNL219C_misf_G4 → YNL219C_misf_G5 in the endoplasmic reticulum. YNL219C_ERADM2_sec_Cue1p_Ubc6p_Ubc7p_Doa10p_complex, no gene assigned.
- YNL219C_misf → YNL219C_misf2 in the endoplasmic reticulum. YNL219C_cycle_accumulation, no gene assigned.
- 140 H2O + 140 ATP + YNL219C_misf2 → 140 H+ + 140 phosphate + 140 ADP + YNL219C_misfolding_acc in the endoplasmic reticulum. YNL219C cycle accumulation sec acc kar2p complex, no gene assigned.
- YNL219C_misf_G6 → YNL219C_misfolding in the cytoplasm. YNL219C ERAD sec Dsk2p Rad23p Uba1p complex, no gene assigned.
- YNL219C_misfolding → YNL219C_subunit in the cytoplasm. YNL219C_degradation_misfolding_c, no gene assigned.
- 694 H2O + 694 ATP + YNL219C_subunit → 694 H+ + 694 phosphate + 21 L-glutamate + 7 L-methionine + 32 L-alanine + 12 L-glutamine + 694 ADP + 15 L-aspartate + 27 L-glycine + 19 L-arginine + 33 L-asparagine + 36 L-serine + 10 L-cysteine + 11 L-histidine + 45 L-isoleucine + 33 L-proline + 25 L-threonine + 16 L-tryptophan + 26 L-tyrosine + 68 L-leucine + 24 L-lysine + 44 L-phenylalanine + 31 L-valine in the cytoplasm. r_YNL219C_subunit_degradation, no gene assigned.
- H2O + GTP + YNL219C → H+ + phosphate + GDP + YNL219C_COP_coated in the endoplasmic reticulum. YNL219C_COPII_TransM_ERGL1B_sec_Sec12p_Sar1p_Sec23p_Sec24p_Bet1p_Bos1p_complex Pre budding complex forming for soluble proteins, no gene assigned.
- YNL219C → YNL219C_mature in the Golgi. YNL219C Mature, no gene assigned.
- YNL256W_peptide → YNL256W_folding in the mitochondrion. YNL256W folding into m, no gene assigned.
- YNL256W_folding → YNL256W_misfolding in the mitochondrion. YNL256W Misfolding, no gene assigned.
- YNL256W_misfolding → YNL256W_subunit in the mitochondrion. YNL256W Misfolding, no gene assigned.
- YNL267W_peptide → YNL267W_folding in the nucleus. YNL267W folding into n, no gene assigned.
- YNL267W_folding → YNL267W_misfolding in the nucleus. YNL267W Misfolding, no gene assigned.
- YNL267W_misfolding → YNL267W_subunit in the nucleus. YNL267W Misfolding, no gene assigned.
- 15 H2O + 15 ATP + YNL268W → 15 H+ + 15 phosphate + 15 ADP + YNL268W_misf in the endoplasmic reticulum. YNL268W ERAD misfold sec Kar2p complex, no gene assigned.
- YNL268W_misf → YNL268W_misf_G1 in the endoplasmic reticulum. YNL268W_ERAD2B, no gene assigned.
- YNL268W_misf_G1 → YNL268W_misf_G2 in the endoplasmic reticulum. YNL268W_ER no real function3, no gene assigned.
- YNL268W_misf_G2 → YNL268W_misf_G3 in the endoplasmic reticulum. YNL268W_ER no real function4, no gene assigned.
- YNL268W_misf_G3 → YNL268W_misf_G4 in the endoplasmic reticulum. YNL268W_GPImisfoldII, no gene assigned.
- YNL268W_misf_G4 → YNL268W_misf_G5 in the endoplasmic reticulum. YNL268W_Survaliancecplx formation of misfoled protein_Yos9p_Hrd3p_Hrd1p_Usa1p_Der1p, no gene assigned.
- YNL268W_misf → YNL268W_misf2 in the endoplasmic reticulum. YNL268W_cycle_accumulation, no gene assigned.
- 150 H2O + 150 ATP + YNL268W_misf2 → 150 H+ + 150 phosphate + 150 ADP + YNL268W_misfolding_acc in the endoplasmic reticulum. YNL268W cycle accumulation sec acc kar2p complex, no gene assigned.
- YNL268W_misf_G6 → YNL268W_misfolding in the cytoplasm. YNL268W ERAD sec Dsk2p Rad23p Uba1p complex, no gene assigned.
- YNL268W_misfolding → YNL268W_subunit in the cytoplasm. YNL268W_degradation_misfolding_c, no gene assigned.
- 794 H2O + 794 ATP + YNL268W_subunit → 794 H+ + 794 phosphate + 29 L-glutamate + 13 L-methionine + 54 L-alanine + 19 L-glutamine + 794 ADP + 20 L-aspartate + 45 L-glycine + 21 L-arginine + 30 L-asparagine + 45 L-serine + 6 L-cysteine + 9 L-histidine + 61 L-isoleucine + 23 L-proline + 31 L-threonine + 16 L-tryptophan + 27 L-tyrosine + 46 L-leucine + 26 L-lysine + 40 L-phenylalanine + 51 L-valine in the cytoplasm. r_YNL268W_subunit_degradation, no gene assigned.
- H2O + GTP + YNL268W → H+ + phosphate + GDP + YNL268W_COP_coated in the endoplasmic reticulum. YNL268W_COPII_TransM_ERGL1B_sec_Sec12p_Sar1p_Sec23p_Sec24p_Bet1p_Bos1p_complex Pre budding complex forming for soluble proteins, no gene assigned.
- YNL268W → YNL268W_mature in the Golgi. YNL268W Mature, no gene assigned.
- 14 H2O + 14 ATP + YNL270C → 14 H+ + 14 phosphate + 14 ADP + YNL270C_misf in the endoplasmic reticulum. YNL270C ERAD misfold sec Kar2p complex, no gene assigned.
- YNL270C_misf → YNL270C_misf_G1 in the endoplasmic reticulum. YNL270C_ERAD2B, no gene assigned.
- YNL270C_misf_G1 → YNL270C_misf_G2 in the endoplasmic reticulum. YNL270C_ER no real function3, no gene assigned.
- YNL270C_misf_G2 → YNL270C_misf_G3 in the endoplasmic reticulum. YNL270C_ER no real function4, no gene assigned.
- YNL270C_misf_G3 → YNL270C_misf_G4 in the endoplasmic reticulum. YNL270C_GPImisfoldII, no gene assigned.
- YNL270C_misf_G4 → YNL270C_misf_G5 in the endoplasmic reticulum. YNL270C_Survaliancecplx formation of misfoled protein_Yos9p_Hrd3p_Hrd1p_Usa1p_Der1p, no gene assigned.
- YNL270C_misf → YNL270C_misf2 in the endoplasmic reticulum. YNL270C_cycle_accumulation, no gene assigned.
- 140 H2O + 140 ATP + YNL270C_misf2 → 140 H+ + 140 phosphate + 140 ADP + YNL270C_misfolding_acc in the endoplasmic reticulum. YNL270C cycle accumulation sec acc kar2p complex, no gene assigned.
- YNL270C_misf_G6 → YNL270C_misfolding in the cytoplasm. YNL270C ERAD sec Dsk2p Rad23p Uba1p complex, no gene assigned.
- YNL270C_misfolding → YNL270C_subunit in the cytoplasm. YNL270C_degradation_misfolding_c, no gene assigned.
- 744 H2O + 744 ATP + YNL270C_subunit → 744 H+ + 744 phosphate + 28 L-glutamate + 13 L-methionine + 43 L-alanine + 18 L-glutamine + 744 ADP + 18 L-aspartate + 44 L-glycine + 24 L-arginine + 18 L-asparagine + 51 L-serine + 7 L-cysteine + 3 L-histidine + 54 L-isoleucine + 24 L-proline + 26 L-threonine + 16 L-tryptophan + 20 L-tyrosine + 54 L-leucine + 24 L-lysine + 45 L-phenylalanine + 44 L-valine in the cytoplasm. r_YNL270C_subunit_degradation, no gene assigned.
- H2O + GTP + YNL270C → H+ + phosphate + GDP + YNL270C_COP_coated in the endoplasmic reticulum. YNL270C_COPII_TransM_ERGL1B_sec_Sec12p_Sar1p_Sec23p_Sec24p_Bet1p_Bos1p_complex Pre budding complex forming for soluble proteins, no gene assigned.
- YNL270C → YNL270C_mature in the Golgi. YNL270C Mature, no gene assigned.
- 14 H2O + 14 ATP + YNL275W → 14 H+ + 14 phosphate + 14 ADP + YNL275W_misf in the endoplasmic reticulum. YNL275W ERAD misfold sec Kar2p complex, no gene assigned.
- YNL275W_misf → YNL275W_misf_G1 in the endoplasmic reticulum. YNL275W_ERAD2B, no gene assigned.
- YNL275W_misf_G1 → YNL275W_misf_G2 in the endoplasmic reticulum. YNL275W_ER no real function3, no gene assigned.
- YNL275W_misf_G2 → YNL275W_misf_G3 in the endoplasmic reticulum. YNL275W_ER no real function4, no gene assigned.
- YNL275W_misf_G3 → YNL275W_misf_G4 in the endoplasmic reticulum. YNL275W_GPImisfoldII, no gene assigned.
- YNL275W_misf_G4 → YNL275W_misf_G5 in the endoplasmic reticulum. YNL275W_Survaliancecplx formation of misfoled protein_Yos9p_Hrd3p_Hrd1p_Usa1p_Der1p, no gene assigned.
- YNL275W_misf → YNL275W_misf2 in the endoplasmic reticulum. YNL275W_cycle_accumulation, no gene assigned.
- 140 H2O + 140 ATP + YNL275W_misf2 → 140 H+ + 140 phosphate + 140 ADP + YNL275W_misfolding_acc in the endoplasmic reticulum. YNL275W cycle accumulation sec acc kar2p complex, no gene assigned.
- YNL275W_misf_G6 → YNL275W_misfolding in the cytoplasm. YNL275W ERAD sec Dsk2p Rad23p Uba1p complex, no gene assigned.
- YNL275W_misfolding → YNL275W_subunit in the cytoplasm. YNL275W_degradation_misfolding_c, no gene assigned.
- 748 H2O + 748 ATP + YNL275W_subunit → 748 H+ + 748 phosphate + 21 L-glutamate + 15 L-methionine + 31 L-alanine + 18 L-glutamine + 748 ADP + 26 L-aspartate + 32 L-glycine + 23 L-arginine + 25 L-asparagine + 48 L-serine + 10 L-cysteine + 11 L-histidine + 44 L-isoleucine + 26 L-proline + 38 L-threonine + 6 L-tryptophan + 19 L-tyrosine + 65 L-leucine + 26 L-lysine + 52 L-phenylalanine + 41 L-valine in the cytoplasm. r_YNL275W_subunit_degradation, no gene assigned.
- H2O + GTP + YNL275W → H+ + phosphate + GDP + YNL275W_COP_coated in the endoplasmic reticulum. YNL275W_COPII_TransM_ERGL1B_sec_Sec12p_Sar1p_Sec23p_Sec24p_Bet1p_Bos1p_complex Pre budding complex forming for soluble proteins, no gene assigned.
- YNL275W → YNL275W_mature in the Golgi. YNL275W Mature, no gene assigned.
- 11 H2O + 11 ATP + YNL280C → 11 H+ + 11 phosphate + 11 ADP + YNL280C_misf in the endoplasmic reticulum. YNL280C ERAD misfold sec Kar2p complex, no gene assigned.
- YNL280C_misf → YNL280C_misf_G1 in the endoplasmic reticulum. YNL280C_ERAD2B, no gene assigned.
- YNL280C_misf_G1 → YNL280C_misf_G2 in the endoplasmic reticulum. YNL280C_ER no real function3, no gene assigned.
- YNL280C_misf_G2 → YNL280C_misf_G3 in the endoplasmic reticulum. YNL280C_ER no real function4, no gene assigned.
- YNL280C_misf_G3 → YNL280C_misf_G4 in the endoplasmic reticulum. YNL280C_GPImisfoldII, no gene assigned.
- YNL280C_misf_G4 → YNL280C_misf_G5 in the endoplasmic reticulum. YNL280C sec Cue1p Ubc6p Ubc7p Hrd1p Hrd3p Der1p complex, no gene assigned.
- YNL280C_misf_G4 → YNL280C_misf_G5 in the endoplasmic reticulum. YNL280C_ERADM2_sec_Cue1p_Ubc6p_Ubc7p_Doa10p_complex, no gene assigned.
- YNL280C_misf → YNL280C_misf2 in the endoplasmic reticulum. YNL280C_cycle_accumulation, no gene assigned.
- 110 H2O + 110 ATP + YNL280C_misf2 → 110 H+ + 110 phosphate + 110 ADP + YNL280C_misfolding_acc in the endoplasmic reticulum. YNL280C cycle accumulation sec acc kar2p complex, no gene assigned.
- YNL280C_misf_G6 → YNL280C_misfolding in the cytoplasm. YNL280C ERAD sec Dsk2p Rad23p Uba1p complex, no gene assigned.
- YNL280C_misfolding → YNL280C_subunit in the cytoplasm. YNL280C_degradation_misfolding_c, no gene assigned.
- 569 H2O + 569 ATP + YNL280C_subunit → 569 H+ + 569 phosphate + 19 L-glutamate + 11 L-methionine + 16 L-alanine + 14 L-glutamine + 569 ADP + 15 L-aspartate + 37 L-glycine + 18 L-arginine + 20 L-asparagine + 23 L-serine + 7 L-cysteine + 9 L-histidine + 36 L-isoleucine + 15 L-proline + 19 L-threonine + 13 L-tryptophan + 25 L-tyrosine + 65 L-leucine + 25 L-lysine + 28 L-phenylalanine + 24 L-valine in the cytoplasm. r_YNL280C_subunit_degradation, no gene assigned.
- H2O + GTP + YNL280C → H+ + phosphate + GDP + YNL280C_COP_coated in the endoplasmic reticulum. YNL280C_COPII_TransM_ERGL1B_sec_Sec12p_Sar1p_Sec23p_Sec24p_Bet1p_Bos1p_complex Pre budding complex forming for soluble proteins, no gene assigned.
- YNL280C → YNL280C_mature in the Golgi. YNL280C Mature, no gene assigned.
- YNL280C_mature → YNL280C_folding in the endoplasmic reticulum. YNL280C_mature_GLER3_final demand, no gene assigned.
- YNL292W_peptide → YNL292W_folding in the nucleus. YNL292W folding into n, no gene assigned.
- YNL292W_folding → YNL292W_misfolding in the nucleus. YNL292W Misfolding, no gene assigned.
- YNL292W_misfolding → YNL292W_subunit in the nucleus. YNL292W Misfolding, no gene assigned.
- YNL315C_peptide → YNL315C_folding in the mitochondrion. YNL315C folding into m, no gene assigned.
- YNL315C_folding → YNL315C_misfolding in the mitochondrion. YNL315C Misfolding, no gene assigned.
- YNL315C_misfolding → YNL315C_subunit in the mitochondrion. YNL315C Misfolding, no gene assigned.
- 14 H2O + 14 ATP + YNL318C → 14 H+ + 14 phosphate + 14 ADP + YNL318C_misf in the endoplasmic reticulum. YNL318C ERAD misfold sec Kar2p complex, no gene assigned.
- YNL318C_misf → YNL318C_misf_G1 in the endoplasmic reticulum. YNL318C_ERAD2B, no gene assigned.
- YNL318C_misf_G1 → YNL318C_misf_G2 in the endoplasmic reticulum. YNL318C_ER no real function3, no gene assigned.
- YNL318C_misf_G2 → YNL318C_misf_G3 in the endoplasmic reticulum. YNL318C_ER no real function4, no gene assigned.
- YNL318C_misf_G3 → YNL318C_misf_G4 in the endoplasmic reticulum. YNL318C_GPImisfoldII, no gene assigned.
- YNL318C_misf_G4 → YNL318C_misf_G5 in the endoplasmic reticulum. YNL318C_Survaliancecplx formation of misfoled protein_Yos9p_Hrd3p_Hrd1p_Usa1p_Der1p, no gene assigned.
- YNL318C_misf → YNL318C_misf2 in the endoplasmic reticulum. YNL318C_cycle_accumulation, no gene assigned.
- 140 H2O + 140 ATP + YNL318C_misf2 → 140 H+ + 140 phosphate + 140 ADP + YNL318C_misfolding_acc in the endoplasmic reticulum. YNL318C cycle accumulation sec acc kar2p complex, no gene assigned.
- YNL318C_misf_G6 → YNL318C_misfolding in the cytoplasm. YNL318C ERAD sec Dsk2p Rad23p Uba1p complex, no gene assigned.
- YNL318C_misfolding → YNL318C_subunit in the cytoplasm. YNL318C_degradation_misfolding_c, no gene assigned.
- 702 H2O + 702 ATP + YNL318C_subunit → 702 H+ + 702 phosphate + 23 L-glutamate + 19 L-methionine + 22 L-alanine + 14 L-glutamine + 702 ADP + 17 L-aspartate + 43 L-glycine + 14 L-arginine + 29 L-asparagine + 36 L-serine + 10 L-cysteine + 7 L-histidine + 68 L-isoleucine + 17 L-proline + 37 L-threonine + 11 L-tryptophan + 24 L-tyrosine + 54 L-leucine + 27 L-lysine + 37 L-phenylalanine + 32 L-valine in the cytoplasm. r_YNL318C_subunit_degradation, no gene assigned.
- H2O + GTP + YNL318C → H+ + phosphate + GDP + YNL318C_COP_coated in the endoplasmic reticulum. YNL318C_COPII_TransM_ERGL1B_sec_Sec12p_Sar1p_Sec23p_Sec24p_Bet1p_Bos1p_complex Pre budding complex forming for soluble proteins, no gene assigned.
- YNL318C → YNL318C_mature in the Golgi. YNL318C Mature, no gene assigned.
- 22 H2O + 22 ATP + YNL325C → 22 H+ + 22 phosphate + 22 ADP + YNL325C_misf in the endoplasmic reticulum. YNL325C ERAD misfold sec Kar2p complex, no gene assigned.
- YNL325C_misf → YNL325C_misf_G1 in the endoplasmic reticulum. YNL325C_ERAD2B, no gene assigned.
- YNL325C_misf_G1 → YNL325C_misf_G2 in the endoplasmic reticulum. YNL325C_ER no real function3, no gene assigned.
- YNL325C_misf_G2 → YNL325C_misf_G3 in the endoplasmic reticulum. YNL325C_ER no real function4, no gene assigned.
- YNL325C_misf_G3 → YNL325C_misf_G4 in the endoplasmic reticulum. YNL325C_GPImisfoldII, no gene assigned.
- YNL325C_misf_G4 → YNL325C_misf_G5 in the endoplasmic reticulum. YNL325C_Survaliancecplx formation of misfoled protein_Yos9p_Hrd3p_Hrd1p_Usa1p_Der1p, no gene assigned.
- YNL325C_misf → YNL325C_misf2 in the endoplasmic reticulum. YNL325C_cycle_accumulation, no gene assigned.
- 220 H2O + 220 ATP + YNL325C_misf2 → 220 H+ + 220 phosphate + 220 ADP + YNL325C_misfolding_acc in the endoplasmic reticulum. YNL325C cycle accumulation sec acc kar2p complex, no gene assigned.
- YNL325C_misf_G6 → YNL325C_misfolding in the cytoplasm. YNL325C ERAD sec Dsk2p Rad23p Uba1p complex, no gene assigned.
- YNL325C_misfolding → YNL325C_subunit in the cytoplasm. YNL325C_degradation_misfolding_c, no gene assigned.
- 1142 H2O + 1142 ATP + YNL325C_subunit → 1142 H+ + 1142 phosphate + 53 L-glutamate + 21 L-methionine + 35 L-alanine + 28 L-glutamine + 1142 ADP + 69 L-aspartate + 46 L-glycine + 40 L-arginine + 54 L-asparagine + 59 L-serine + 11 L-cysteine + 24 L-histidine + 72 L-isoleucine + 28 L-proline + 61 L-threonine + 14 L-tryptophan + 45 L-tyrosine + 76 L-leucine + 56 L-lysine + 45 L-phenylalanine + 43 L-valine in the cytoplasm. r_YNL325C_subunit_degradation, no gene assigned.
- H2O + GTP + YNL325C → H+ + phosphate + GDP + YNL325C_COP_coated in the endoplasmic reticulum. YNL325C_s_COPII_normal_ERGL1A_sec_Sec12p_Sar1p_Sec23p_Sec24p_Erv29p_Bet1p_Bos1p_complex Pre budding complex forming for soluble proteins, no gene assigned.
- YNL325C → YNL325C_mature in the Golgi. YNL325C Mature, no gene assigned.
- YNR001C_peptide → YNR001C_folding in the mitochondrion. YNR001C folding into m, no gene assigned.
- YNR001C_folding → YNR001C_misfolding in the mitochondrion. YNR001C Misfolding, no gene assigned.
- YNR001C_misfolding → YNR001C_subunit in the mitochondrion. YNR001C Misfolding, no gene assigned.
- 17 H2O + 17 ATP + YNR008W → 17 H+ + 17 phosphate + 17 ADP + YNR008W_misf in the endoplasmic reticulum. YNR008W ERAD misfold sec Kar2p complex, no gene assigned.
- YNR008W_misf → YNR008W_misf_G1 in the endoplasmic reticulum. YNR008W_ERAD2B, no gene assigned.
- YNR008W_misf_G1 → YNR008W_misf_G2 in the endoplasmic reticulum. YNR008W_ER no real function3, no gene assigned.
- YNR008W_misf_G2 → YNR008W_misf_G3 in the endoplasmic reticulum. YNR008W_ER no real function4, no gene assigned.
- YNR008W_misf_G3 → YNR008W_misf_G4 in the endoplasmic reticulum. YNR008W_GPImisfoldII, no gene assigned.
- YNR008W_misf_G4 → YNR008W_misf_G5 in the endoplasmic reticulum. YNR008W sec Cue1p Ubc6p Ubc7p Hrd1p Hrd3p Der1p complex, no gene assigned.
- YNR008W_misf_G4 → YNR008W_misf_G5 in the endoplasmic reticulum. YNR008W_ERADM2_sec_Cue1p_Ubc6p_Ubc7p_Doa10p_complex, no gene assigned.
- YNR008W_misf → YNR008W_misf2 in the endoplasmic reticulum. YNR008W_cycle_accumulation, no gene assigned.
- 170 H2O + 170 ATP + YNR008W_misf2 → 170 H+ + 170 phosphate + 170 ADP + YNR008W_misfolding_acc in the endoplasmic reticulum. YNR008W cycle accumulation sec acc kar2p complex, no gene assigned.
- YNR008W_misf_G6 → YNR008W_misfolding in the cytoplasm. YNR008W ERAD sec Dsk2p Rad23p Uba1p complex, no gene assigned.
- YNR008W_misfolding → YNR008W_subunit in the cytoplasm. YNR008W_degradation_misfolding_c, no gene assigned.
- 859 H2O + 859 ATP + YNR008W_subunit → 859 H+ + 859 phosphate + 41 L-glutamate + 23 L-methionine + 34 L-alanine + 22 L-glutamine + 859 ADP + 44 L-aspartate + 54 L-glycine + 37 L-arginine + 41 L-asparagine + 51 L-serine + 5 L-cysteine + 22 L-histidine + 37 L-isoleucine + 27 L-proline + 23 L-threonine + 16 L-tryptophan + 24 L-tyrosine + 55 L-leucine + 39 L-lysine + 31 L-phenylalanine + 36 L-valine in the cytoplasm. r_YNR008W_subunit_degradation, no gene assigned.
- H2O + GTP + YNR008W → H+ + phosphate + GDP + YNR008W_COP_coated in the endoplasmic reticulum. YNR008W_COPII_TransM_ERGL1B_sec_Sec12p_Sar1p_Sec23p_Sec24p_Bet1p_Bos1p_complex Pre budding complex forming for soluble proteins, no gene assigned.
- YNR008W → YNR008W_mature in the Golgi. YNR008W Mature, no gene assigned.
- YNR008W_mature → YNR008W_folding in the endoplasmic reticulum. YNR008W_mature_GLER3_final demand, no gene assigned.
- 22 H2O + 22 ATP + YNR013C → 22 H+ + 22 phosphate + 22 ADP + YNR013C_misf in the endoplasmic reticulum. YNR013C ERAD misfold sec Kar2p complex, no gene assigned.
- YNR013C_misf → YNR013C_misf_G1 in the endoplasmic reticulum. YNR013C_ERAD2B, no gene assigned.
- YNR013C_misf_G1 → YNR013C_misf_G2 in the endoplasmic reticulum. YNR013C_ER no real function3, no gene assigned.
- YNR013C_misf_G2 → YNR013C_misf_G3 in the endoplasmic reticulum. YNR013C_ER no real function4, no gene assigned.
- YNR013C_misf_G3 → YNR013C_misf_G4 in the endoplasmic reticulum. YNR013C_GPImisfoldII, no gene assigned.
- YNR013C_misf_G4 → YNR013C_misf_G5 in the endoplasmic reticulum. YNR013C_Survaliancecplx formation of misfoled protein_Yos9p_Hrd3p_Hrd1p_Usa1p_Der1p, no gene assigned.
- YNR013C_misf → YNR013C_misf2 in the endoplasmic reticulum. YNR013C_cycle_accumulation, no gene assigned.
- 220 H2O + 220 ATP + YNR013C_misf2 → 220 H+ + 220 phosphate + 220 ADP + YNR013C_misfolding_acc in the endoplasmic reticulum. YNR013C cycle accumulation sec acc kar2p complex, no gene assigned.
- YNR013C_misf_G6 → YNR013C_misfolding in the cytoplasm. YNR013C ERAD sec Dsk2p Rad23p Uba1p complex, no gene assigned.
- YNR013C_misfolding → YNR013C_subunit in the cytoplasm. YNR013C_degradation_misfolding_c, no gene assigned.